NAD salvage pathway V (PNC V cycle) in Phenylobacterium zucineum
Subsystem of Phenylobacterium-zucineum (paromita98/RECONSTRUCTION-OF-GENOME-SCALE-METABOLIC-MODEL), a genome-scale metabolic model of Phenylobacterium zucineum. It holds 7 reactions and 2 genes.

1. ATP:nicotinamide-nucleotide adenylyltransferase, EC 2.7.7.18
   ATP + Nicotinamide ribonucleotide <=> NAD + PPi  (cytosol)

2. Nicotinamide amidohydrolase, EC 3.5.1.19
   H2O + Nicotinamide => NH3 + Niacin  (cytosol)

3. Nicotinate D-ribonucleotide:diphosphate phosphoribosyltransferase, EC 6.3.4.21, 2.4.2.11
   PRPP + Niacin => PPi + Nicotinate ribonucleotide  (cytosol)
   Genes: NC_011144_1_3658986_3660212 or NC_011144_1_697183_695882

4. ATP:nicotinamide-nucleotide adenylyltransferase, EC 2.7.7.18
   ATP + Nicotinate ribonucleotide <=> PPi + Deamido-NAD  (cytosol)

5. deamido-NAD+:ammonia ligase (AMP-forming), EC 6.3.5.1
   NH3 + ATP + Deamido-NAD => 2 H+ + NAD + AMP + PPi  (cytosol)

6. Deamido-NAD+:L-glutamine amido-ligase (AMP-forming), EC 6.3.5.1
   H2O + ATP + L-Glutamine + Deamido-NAD => 2 H+ + NAD + L-Glutamate + AMP + PPi  (cytosol)

7. nicotinic acid mononucleotide pyrophosphorylase, EC 6.3.4.21, 2.4.2.11
   H2O + ATP + PRPP + Niacin => H+ + ADP + Phosphate + PPi + Nicotinate ribonucleotide  (cytosol)
   Genes: NC_011144_1_3658986_3660212 or NC_011144_1_697183_695882

Genes: NC_011144_1_3658986_3660212, NC_011144_1_697183_695882